One subsystem of AGORA2 Escherichia coli MA6, a genome-scale metabolic model of Escherichia coli MA6, version 2.01: 6 reactions and 10 genes.

1. GTP:alpha-D-glucose-1-phosphate guanylyltransferase
   D-Glucose 1-phosphate + GTP + proton → GDP-glucose + Diphosphate  (cytosol)
   Genes: BE28_RS18505 or WP_000011613.1

2. CDP-3,6-dideoxy-D-glucose 2-epimerase
   CDP-3,6-dideoxy-D-glucose ⇌ CDP-3,6-dideoxy-D-mannose  (cytosol)
   Genes: BE28_RS01985

3. ADP:glucose-1-phosphate adenylyltransferase
   ADP + D-Glucose 1-phosphate + proton ⇌ ADP alpha-D-glucoside(2-) + hydrogenphosphate  (cytosol)
   Genes: WP_001090366.1

4. Glucose-1-Phosphate Thymidylyltransferase, EC 2.7.7.24
   dTTP + D-Glucose 1-phosphate + proton → dTDP-glucose(2-) + Diphosphate  (cytosol)
   Genes: WP_000676061.1 or BE28_RS01970

5. DTDPglucose 4, 6-Dehydratase, EC 4.2.1.46
   dTDP-glucose(2-) → dTDP-4-dehydro-6-deoxy-alpha-D-glucose(2-) + Water  (cytosol)
   Genes: WP_001226597.1 or BE28_RS01975

6. ATP:D-ribose-5-phosphate 1-phosphotransferase
   ATP + alpha-D-Ribose 5-phosphate ⇌ ADP + proton + D-Ribose 1,5-bisphosphate  (cytosol)
   Genes: BE28_RS15645 or WP_000068079.1

Genes: BE28_RS18505, WP_000011613.1, BE28_RS01985, WP_001090366.1, WP_000676061.1, BE28_RS01970, BE28_RS15645, WP_000068079.1, WP_001226597.1, BE28_RS01975

Subsystem: Nucleotide sugar metabolism